Galactose metabolism in Enterococcus faecium H17575
Subsystem of AGORA2 Enterococcus faecium H17575, a genome-scale metabolic model of Enterococcus faecium H17575, version 2.01. It holds 7 reactions and 9 genes.

- H2O + Lactose -> D-Galactose + D-glucose in the cytosol. b-galactosidase (EC 3.2.1.23), encoded by SIA_RS08145 or SIA_RS08150.
- ATP + D-Galactose -> ADP + D-galactopyranose 1-phosphate + H+ in the cytosol. Galactokinase (EC 2.7.1.6), encoded by SIA_RS14420.
- D-galactopyranose 1-phosphate + H+ + UTP <-> Diphosphate + UDP-D-galactose(2-) in the cytosol. Galactose-1-Phosphate Uridylyltransferase (EC 2.7.7.10, 2.7.7.64), encoded by SIA_RS07670.
- UDPglucose <-> UDP-D-galactose(2-) in the cytosol. UDPglucose 4-Epimerase (EC 5.1.3.2), encoded by SIA_RS11690 or SIA_RS07665.
- D-galactopyranose 1-phosphate + UDPglucose <-> D-Glucose 1-phosphate + UDP-D-galactose(2-) in the cytosol. UDPglucose-Hexose-1-Phosphate Uridylyltransferase (EC 2.7.7.12), no gene assigned.
- D-Glucose 1-phosphate + H+ + UTP <-> Diphosphate + UDPglucose in the cytosol. UTP-Glucose-1-Phosphate Uridylyltransferase (EC 2.7.7.9), encoded by SIA_RS06530 or SIA_RS12870.
- D-Tagatose 1,6-biphosphate <-> Dihydroxyacetone phosphate + Glyceraldehyde 3-phosphate in the cytosol. Tagatose-bisphosphate aldolase (EC 4.1.2.40), encoded by SIA_RS12605.